EMBL GEMs Lagierella massiliensis SIT14: Tyrosine, Tryptophan, and Phenylalanine Metabolism
Organism: Lagierella massiliensis SIT14
12 reactions and 8 genes.
The model file names no subsystems; reactions are grouped by the subsystem or pathway that their identifiers have in BiGG, VMH, KEGG or MetaCyc, so a group may be only a fragment of its pathway.

1. 3-deoxy-D-arabino-heptulosonate 7-phosphate synthetase, EC 2.5.1.54
   D-Erythrose 4-phosphate + H2O + Phosphoenolpyruvate => 2-Dehydro-3-deoxy-D-arabino-heptonate 7-phosphate + Phosphate  (cytosol)
   Genes: WP_055078933.1

2. 3-dehydroquinate synthase, EC 4.2.3.4
   2-Dehydro-3-deoxy-D-arabino-heptonate 7-phosphate => 3-Dehydroquinate + Phosphate  (cytosol)
   Genes: WP_055078934.1

3. 3-dehydroquinate dehydratase, irreversible, EC 4.2.1.10
   3-Dehydroquinate => 3-Dehydroshikimate + H2O  (cytosol)
   Genes: WP_055079425.1

4. Shikimate dehydrogenase, EC 1.1.1.282
   3-Dehydroshikimate + H+ + Nicotinamide adenine dinucleotide phosphate - reduced <=> Nicotinamide adenine dinucleotide phosphate + Shikimate  (cytosol)
   Genes: WP_055078937.1

5. Shikimate kinase, EC 2.7.1.71
   ATP + Shikimate => ADP + H+ + Shikimate 5-phosphate  (cytosol)

6. 3-phosphoshikimate 1-carboxyvinyltransferase, EC 2.5.1.19
   Phosphoenolpyruvate + Shikimate 5-phosphate <=> 5-O-(1-Carboxyvinyl)-3-phosphoshikimate + Phosphate  (cytosol)
   Genes: WP_055078935.1

7. Chorismate synthase, EC 4.2.3.5
   5-O-(1-Carboxyvinyl)-3-phosphoshikimate => Chorismate + Phosphate  (cytosol)
   Genes: WP_055078936.1

8. Chorismate mutase, EC 5.4.99.5
   Chorismate => Prephenate  (cytosol)
   Genes: WP_055078812.1 or WP_055078933.1

9. Prephenate dehydratase, EC 4.2.1.91
   H+ + Prephenate => CO2 + H2O + Phenylpyruvate  (cytosol)
   Genes: WP_055078812.1

10. Phenylalanine transaminase, EC 2.6.1.9
   2-Oxoglutarate + L-Phenylalanine <=> L-Glutamate + Phenylpyruvate  (cytosol)
   Genes: WP_055079201.1

11. Tyrosine transaminase, EC 2.6.1.1, 2.6.1.5, 2.6.1.57
   2-Oxoglutarate + L-Tyrosine <=> 3-(4-Hydroxyphenyl)pyruvate + L-Glutamate  (cytosol)
   Genes: WP_055079201.1

12. Indolepyruvate ferredoxin oxidoreductase (hydroxyphenylpyvurate)
   3-(4-Hydroxyphenyl)pyruvate + Coenzyme A + Ferredoxin (oxidized form 4:2) <=> CO2 + H+ + 4 Hydroxyphenylacetyl CoA C29H42N7O18P3S + Ferredoxin (reduced form 4:2)  (cytosol)